One subsystem of Path2Models BMID000000140209, a genome-scale metabolic model of Frankia sp. (strain EuI1c): 26 reactions and 50 genes.
The model assigns no subsystems; reactions are grouped by the KEGG pathway of their KEGG reaction, so a group may be only a fragment of its pathway. Arrows are two-way because the pipeline did not curate directions.

1. 10-Formyltetrahydrofolate:L-methionyl-tRNA N-formyltransferase, EC 2.1.2.9
   (6S)-5,6,7,8-tetrahydrofolate + N-formylmethionyl-tRNA(fMet) <=> 10-formyltetrahydrofolate(2-) + Met-tRNA(Met)  (intracellular)
   Genes: FraEuI1c_1691
   KEGG R03940

2. L-Methionine:tRNAMet ligase (AMP-forming), EC 6.1.1.10
   H(+) + diphosphate(3-) + AMP + Met-tRNA(Met) <=> ATP + L-methionine zwitterion + tRNA(Met)  (intracellular)
   Genes: FraEuI1c_6105 or MetaCyc_GHN6_6147_MONOMER
   KEGG R03659

3. L-Cysteine:tRNA(Cys) ligase (AMP-forming), EC 6.1.1.16
   H(+) + ATP + L-cysteine zwitterion + tRNA(Cys) <=> diphosphate(3-) + AMP + L-cysteinyl-tRNA(Cys)  (intracellular)
   Genes: FraEuI1c_0383 or MetaCyc_GHN6_390_MONOMER or MetaCyc_GHN6_3797_MONOMER
   KEGG R03650

4. L-glutamate:tRNA(Glu) ligase (AMP-forming), EC 6.1.1.17, 6.1.1.24
   ATP + L-glutamate + tRNA(Glu) <=> diphosphate(3-) + AMP + L-glutamyl-tRNA(Glu)  (intracellular)
   Genes: FraEuI1c_1659
   KEGG R05578

5. Glu-tRNA(Gln):L-glutamine amido-ligase(ADP-forming), EC 6.3.5.7
   H2O + ATP + L-glutamine zwitterion + L-glutamyl-tRNA(Glu) <=> 2 H(+) + ADP + L-glutamate + Gln-tRNA(Gln) + phosphate  (intracellular)
   Genes: FraEuI1c_1006 or FraEuI1c_1007 or FraEuI1c_1009 or MetaCyc_GHN6_1023_MONOMER or MetaCyc_GHN6_1026_MONOMER
   KEGG R03905

6. L-Glutamine:tRNA(Gln) ligase (AMP-forming), EC 6.1.1.18
   H(+) + diphosphate(3-) + AMP + Gln-tRNA(Gln) <=> ATP + L-glutamine zwitterion + tRNA(Gln)  (intracellular)
   KEGG R03652

7. Asp-tRNA(Asn):L-glutamine amido-ligase (ADP-forming), EC 6.3.5.6
   H2O + ATP + L-glutamine zwitterion + L-aspartyl-tRNA(Asn) <=> 2 H(+) + ADP + L-glutamate + Asn-tRNA(Asn) + phosphate  (intracellular)
   Genes: FraEuI1c_1006 or FraEuI1c_1007 or FraEuI1c_1009 or MetaCyc_GHN6_1023_MONOMER or MetaCyc_GHN6_1026_MONOMER
   KEGG R04212

8. L-Asparagine:tRNA(Asn) ligase (AMP-forming), EC 6.1.1.22
   H(+) + diphosphate(3-) + AMP + Asn-tRNA(Asn) <=> L-asparagine zwitterion + ATP + tRNA(Asn)  (intracellular)
   KEGG R03648

9. L-Aspartate:tRNAAsp ligase (AMP-forming), EC 6.1.1.-, 6.1.1.23
   ATP + L-aspartate(1-) + tRNA(Asn) <=> diphosphate(3-) + AMP + L-aspartyl-tRNA(Asn)  (intracellular)
   KEGG R03647

10. L-Aspartate:tRNA(Asp) ligase (AMP-forming), EC 6.1.1.12, 6.1.1.23
   ATP + L-aspartate(1-) + tRNA(Asp) <=> diphosphate(3-) + AMP + L-aspartyl-tRNA(Asn)  (intracellular)
   Genes: FraEuI1c_6129 or MetaCyc_GHN6_6171_MONOMER
   KEGG R05577

11. L-Isoleucine:tRNA(Ile) ligase (AMP-forming), EC 6.1.1.5
   H(+) + diphosphate(3-) + AMP + L-isoleucyl-tRNA(Ile) <=> L-isoleucine zwitterion + ATP + tRNA(Ile)  (intracellular)
   Genes: FraEuI1c_2387 or MetaCyc_GHN6_2417_MONOMER
   KEGG R03656

12. L-Histidine:tRNA(His) ligase (AMP-forming), EC 6.1.1.21
   H(+) + diphosphate(3-) + AMP + L-histidyl-tRNA(His) <=> L-histidine zwitterion + ATP + tRNA(His)  (intracellular)
   Genes: FraEuI1c_1114 or MetaCyc_GHN6_1133_MONOMER
   KEGG R03655

13. L-Phenylalanine:tRNA(Ala) ligase (AMP-forming), EC 6.1.1.20
   H(+) + diphosphate(3-) + AMP + L-phenylalanyl-tRNA(Phe) <=> ATP + tRNA(Phe) + L-phenylalanine  (intracellular)
   Genes: FraEuI1c_1706 or FraEuI1c_1707 or MetaCyc_GHN6_1727_MONOMER or MetaCyc_GHN6_1728_MONOMER
   KEGG R03660

14. L-Arginine:tRNA(Arg) ligase (AMP-forming), EC 6.1.1.19
   2 H(+) + diphosphate(3-) + AMP + Arg-tRNA(Arg) <=> ATP + L-argininium(1+) + tRNA(Arg)  (intracellular)
   Genes: FraEuI1c_0921 or MetaCyc_GHN6_935_MONOMER
   KEGG R03646

15. glycine:tRNA(Gly) ligase (AMP-forming), EC 6.1.1.14
   H(+) + diphosphate(3-) + AMP + glycyl-tRNA(Gly) <=> glycine + ATP + tRNA(Gly)  (intracellular)
   Genes: FraEuI1c_2213 or FraEuI1c_4953 or MetaCyc_GHN6_2239_MONOMER or MetaCyc_GHN6_4990_MONOMER
   KEGG R03654

16. L-Serine:tRNA(Ser) ligase (AMP-forming), EC 6.1.1.11
   H(+) + diphosphate(3-) + AMP + L-seryl-tRNA(Ser) <=> ATP + L-serine + tRNA(Ser)  (intracellular)
   Genes: FraEuI1c_2340 or MetaCyc_GHN6_2370_MONOMER
   KEGG R03662

17. L-serine:tRNASec ligase (AMP-forming), EC 6.1.1.11
   H(+) + ATP + L-serine + tRNA(Sec) <=> diphosphate(3-) + AMP + L-seryl-tRNA(Sec)  (intracellular)
   Genes: FraEuI1c_2340 or MetaCyc_GHN6_2370_MONOMER
   KEGG R08218

18. L-Valine:tRNAVal ligase (AMP-forming), EC 6.1.1.9
   H(+) + diphosphate(3-) + AMP + L-valyl-tRNA(Val) <=> L-valine zwitterion + ATP + tRNA(Val)  (intracellular)
   Genes: FraEuI1c_2263
   KEGG R03665

19. L-Alanine:tRNA(Ala) ligase (AMP-forming), EC 6.1.1.7
   H(+) + diphosphate(3-) + AMP + Ala-tRNA(Ala) <=> ATP + L-alanine zwitterion + tRNA(Ala)  (intracellular)
   Genes: FraEuI1c_1664 or MetaCyc_GHN6_1685_MONOMER
   KEGG R03038

20. L-Lysine:tRNALys ligase (AMP-forming), EC 6.1.1.6
   H(+) + ATP + L-lysinium(1+) + MNXM95609 <=> diphosphate(3-) + AMP + L-lysyl-tRNA(Lys)  (intracellular)
   Genes: FraEuI1c_0154 or FraEuI1c_4046 or MetaCyc_GHN6_157_MONOMER
   KEGG R03658

21. L-Leucine:tRNA(Leu) ligase (AMP-forming), EC 6.1.1.4
   H(+) + diphosphate(3-) + AMP + Leu-tRNA(Leu) <=> L-leucine zwitterion + ATP + tRNA(Leu)  (intracellular)
   Genes: FraEuI1c_0670 or MetaCyc_GHN6_681_MONOMER
   KEGG R03657

22. L-Threonine:tRNA(Thr) ligase (AMP-forming), EC 6.1.1.3
   H(+) + diphosphate(3-) + AMP + L-threonyl-tRNA(Thr) <=> L-threonine zwitterion + ATP + tRNA(Thr)  (intracellular)
   Genes: FraEuI1c_1742 or FraEuI1c_4340 or MetaCyc_GHN6_1766_MONOMER or MetaCyc_GHN6_4373_MONOMER
   KEGG R03663

23. L-Tryptophan -tRNA(Trp) ligase (AMP-forming), EC 6.1.1.2
   H(+) + diphosphate(3-) + AMP + L-tryptophyl-tRNA(Trp) <=> ATP + tRNA(Trp) + L-tryptophan zwitterion  (intracellular)
   Genes: FraEuI1c_0610 or MetaCyc_GHN6_619_MONOMER
   KEGG R03664

24. L-Tyrosine:tRNA(Tyr) ligase (AMP-forming), EC 6.1.1.1
   H(+) + diphosphate(3-) + AMP + L-tyrosyl-tRNA(Tyr) <=> ATP + L-tyrosine zwitterion + tRNA(Tyr)  (intracellular)
   Genes: FraEuI1c_0629 or MetaCyc_GHN6_639_MONOMER
   KEGG R02918

25. L-proline:tRNA(Pro) ligase (AMP-forming), EC 6.1.1.15
   H(+) + diphosphate(3-) + AMP + L-prolyl-tRNA(Pro) <=> L-proline + ATP + tRNA(Pro)  (intracellular)
   Genes: FraEuI1c_0363 or FraEuI1c_1637 or MetaCyc_GHN6_1658_MONOMER or MetaCyc_GHN6_370_MONOMER
   KEGG R03661

26. L-Glutamate:tRNA(Gln) ligase (AMP-forming), EC 6.1.1.24
   H(+) + ATP + tRNA(Gln) + L-glutamate <=> diphosphate(3-) + AMP + L-glutamyl-tRNA(Glu)  (intracellular)
   KEGG R03651

Subsystem: Aminoacyl-tRNA biosynthesis